Reactions with no subsystem in Homo sapiens (part 8 of 33)
Subsystem of ecHuman-GEM-basic (HanhanXioyoge/ECOMAP), a genome-scale metabolic model of Homo sapiens. It holds 7234 reactions and 1890 genes.

reaction | equation | compartment | EC | gene rule | PMID
Metabolism (Formation/Degradation) of ArgCysGly | 2 H2O + Arginyl-Cystinyl-Glycine -> arginine + cysteine + glycine | cytosol | - | - | -
Metabolism (Formation/Degradation) of ArgCysSer (reversible) | arginine + cysteine + serine -> 2 H2O + Arginyl-Cystinyl-Serine | cytosol | - | - | -
Metabolism (Formation/Degradation) of ArgCysSer | 2 H2O + Arginyl-Cystinyl-Serine -> arginine + cysteine + serine | cytosol | - | - | -
Metabolism (Formation/Degradation) of ArgGluGlu (reversible) | arginine + 2 glutamate -> 2 H2O + Arginyl-Glutamyl-Glutamate | cytosol | - | - | -
Metabolism (Formation/Degradation) of ArgGluGlu | 2 H2O + Arginyl-Glutamyl-Glutamate -> arginine + 2 glutamate | cytosol | - | - | -
Metabolism (Formation/Degradation) of ArgGluPro (reversible) | arginine + glutamate + proline -> 2 H2O + Arginyl-Glutamyl-Proline | cytosol | - | - | -
Metabolism (Formation/Degradation) of ArgGluPro | 2 H2O + Arginyl-Glutamyl-Proline -> arginine + glutamate + proline | cytosol | - | - | -
Metabolism (Formation/Degradation) of ArgGlyGly | arginine + Glycyl-Glycine -> H2O + Arginyl-Glycyl-Glycine | cytosol | - | - | -
Metabolism (Formation/Degradation) of ArgGlyGly (reversible) | H2O + Arginyl-Glycyl-Glycine -> arginine + Glycyl-Glycine | cytosol | - | - | -
Metabolism (Formation/Degradation) of ArgHisThr (reversible) | arginine + histidine + threonine -> 2 H2O + Arginyl-Histidyl-Threonine | cytosol | - | - | -
Metabolism (Formation/Degradation) of ArgHisThr | 2 H2O + Arginyl-Histidyl-Threonine -> arginine + histidine + threonine | cytosol | - | - | -
Metabolism (Formation/Degradation) of ArgLeuPhe (reversible) | arginine + leucine + phenylalanine -> 2 H2O + Arginyl-Leucyl-Phenylalanine | cytosol | - | - | -
Metabolism (Formation/Degradation) of ArgLeuPhe | 2 H2O + Arginyl-Leucyl-Phenylalanine -> arginine + leucine + phenylalanine | cytosol | - | - | -
Metabolism (Formation/Degradation) of ArgLysAsp (reversible) | arginine + aspartate + lysine -> 2 H2O + Arginyl-Lysyl-Aspartate | cytosol | - | - | -
Metabolism (Formation/Degradation) of ArgLysAsp | 2 H2O + Arginyl-Lysyl-Aspartate -> arginine + aspartate + lysine | cytosol | - | - | -
Metabolism (Formation/Degradation) of ArgPheArg (reversible) | 2 arginine + phenylalanine -> 2 H2O + Arginyl-Phenylalanine-Arginine | cytosol | - | - | -
Metabolism (Formation/Degradation) of ArgPheArg | 2 H2O + Arginyl-Phenylalanine-Arginine -> 2 arginine + phenylalanine | cytosol | - | - | -
Metabolism (Formation/Degradation) of ArgProMet (reversible) | arginine + methionine + proline -> 2 H2O + Arginyl-Prolyl-Methionine | cytosol | - | - | -
Metabolism (Formation/Degradation) of ArgProMet | 2 H2O + Arginyl-Prolyl-Methionine -> arginine + methionine + proline | cytosol | - | - | -
Metabolism (Formation/Degradation) of ArgProThr (reversible) | arginine + proline + threonine -> 2 H2O + Arginyl-Prolyl-Threonine | cytosol | - | - | -
Metabolism (Formation/Degradation) of ArgProThr | 2 H2O + Arginyl-Prolyl-Threonine -> arginine + proline + threonine | cytosol | - | - | -
Metabolism (Formation/Degradation) of ArgSerSer (reversible) | arginine + 2 serine -> 2 H2O + Arginyl-Seryl-Serine | cytosol | - | - | -
Metabolism (Formation/Degradation) of ArgSerSer | 2 H2O + Arginyl-Seryl-Serine -> arginine + 2 serine | cytosol | - | - | -
Metabolism (Formation/Degradation) of ArgTyrVal (reversible) | arginine + tyrosine + valine -> 2 H2O + Arginyl-Tyrosyl-Valine | cytosol | - | - | -
Metabolism (Formation/Degradation) of ArgTyrVal | 2 H2O + Arginyl-Tyrosyl-Valine -> arginine + tyrosine + valine | cytosol | - | - | -
Metabolism (Formation/Degradation) of ArgValCys (reversible) | arginine + cysteine + valine -> 2 H2O + Arginyl-Valyl-Cysteine | cytosol | - | - | -
Metabolism (Formation/Degradation) of ArgValCys | 2 H2O + Arginyl-Valyl-Cysteine -> arginine + cysteine + valine | cytosol | - | - | -
Metabolism (Formation/Degradation) of ArgValTrp (reversible) | arginine + tryptophan + valine -> 2 H2O + Arginyl-Valyl-Tryptophan | cytosol | - | - | -
Metabolism (Formation/Degradation) of ArgValTrp | 2 H2O + Arginyl-Valyl-Tryptophan -> arginine + tryptophan + valine | cytosol | - | - | -
Metabolism (Formation/Degradation) of AsnAsnArg (reversible) | arginine + 2 asparagine -> 2 H2O + Asparaginyl-Asparaginyl-Arginine | cytosol | - | - | -
Metabolism (Formation/Degradation) of AsnAsnArg | 2 H2O + Asparaginyl-Asparaginyl-Arginine -> arginine + 2 asparagine | cytosol | - | - | -
Metabolism (Formation/Degradation) of GluArgLeu (reversible) | arginine + glutamate + leucine -> 2 H2O + Glutaminyl-Arginyl-Leucine | cytosol | - | - | -
Metabolism (Formation/Degradation) of GluArgLeu | 2 H2O + Glutaminyl-Arginyl-Leucine -> arginine + glutamate + leucine | cytosol | - | - | -
Metabolism (Formation/Degradation) of HisArgCys (reversible) | arginine + cysteine + histidine -> 2 H2O + Histidyl-Arginyl-Cysteine | cytosol | - | - | -
Metabolism (Formation/Degradation) of HisArgCys | 2 H2O + Histidyl-Arginyl-Cysteine -> arginine + cysteine + histidine | cytosol | - | - | -
Metabolism (Formation/Degradation) of HisArgSer (reversible) | arginine + histidine + serine -> 2 H2O + Histidyl-Arginyl-Serine | cytosol | - | - | -
Metabolism (Formation/Degradation) of HisArgSer | 2 H2O + Histidyl-Arginyl-Serine -> arginine + histidine + serine | cytosol | - | - | -
Metabolism (Formation/Degradation) of HisPheArg (reversible) | arginine + histidine + phenylalanine -> 2 H2O + Histidyl-Phenylalanyl-Arginine | cytosol | - | - | -
Metabolism (Formation/Degradation) of HisPheArg | 2 H2O + Histidyl-Phenylalanyl-Arginine -> arginine + histidine + phenylalanine | cytosol | - | - | -
Metabolism (Formation/Degradation) of IleArgIle (reversible) | arginine + 2 isoleucine -> 2 H2O + Isoleucyl-Arginyl-Isoleucine | cytosol | - | - | -
Metabolism (Formation/Degradation) of IleArgIle | 2 H2O + Isoleucyl-Arginyl-Isoleucine -> arginine + 2 isoleucine | cytosol | - | - | -
Metabolism (Formation/Degradation) of IleGlyArg (reversible) | arginine + glycine + isoleucine -> 2 H2O + Isolecyl-Glycyl-Arginine | cytosol | - | - | -
Metabolism (Formation/Degradation) of IleGlyArg | 2 H2O + Isolecyl-Glycyl-Arginine -> arginine + glycine + isoleucine | cytosol | - | - | -
Metabolism (Formation/Degradation) of IleSerArg (reversible) | arginine + isoleucine + serine -> 2 H2O + Isolecyl-Seryl-Arginine | cytosol | - | - | -
Metabolism (Formation/Degradation) of IleSerArg | 2 H2O + Isolecyl-Seryl-Arginine -> arginine + isoleucine + serine | cytosol | - | - | -
Metabolism (Formation/Degradation) of LeuProArg (reversible) | arginine + leucine + proline -> 2 H2O + Leucyl-Prolyl-Arginine | cytosol | - | - | -
Metabolism (Formation/Degradation) of LeuProArg | 2 H2O + Leucyl-Prolyl-Arginine -> arginine + leucine + proline | cytosol | - | - | -
Metabolism (Formation/Degradation) of LeuTrpArg (reversible) | arginine + leucine + tryptophan -> 2 H2O + Leucyl-Tryptophanyl-Arginine | cytosol | - | - | -
Metabolism (Formation/Degradation) of LeuTrpArg | 2 H2O + Leucyl-Tryptophanyl-Arginine -> arginine + leucine + tryptophan | cytosol | - | - | -
Metabolism (Formation/Degradation) of LysArgLeu (reversible) | arginine + leucine + lysine -> H+ + 2 H2O + Lysyl-Arginyl-Leucine | cytosol | - | - | -
Metabolism (Formation/Degradation) of LysArgLeu | H+ + 2 H2O + Lysyl-Arginyl-Leucine -> arginine + leucine + lysine | cytosol | - | - | -
Metabolism (Formation/Degradation) of LysTrpArg (reversible) | arginine + lysine + tryptophan -> 2 H2O + Lysyl-Tryptophanyl-Arginine | cytosol | - | - | -
Metabolism (Formation/Degradation) of LysTrpArg | 2 H2O + Lysyl-Tryptophanyl-Arginine -> arginine + lysine + tryptophan | cytosol | - | - | -
Metabolism (Formation/Degradation) of MetArgLeu (reversible) | arginine + leucine + methionine -> 2 H2O + Methionyl-Arginyl-Leucine | cytosol | - | - | -
Metabolism (Formation/Degradation) of MetArgLeu | 2 H2O + Methionyl-Arginyl-Leucine -> arginine + leucine + methionine | cytosol | - | - | -
Metabolism (Formation/Degradation) of MetGlyArg (reversible) | arginine + glycine + methionine -> 2 H2O + Methionyl-Glycyl-Arginine | cytosol | - | - | -
Metabolism (Formation/Degradation) of MetGlyArg | 2 H2O + Methionyl-Glycyl-Arginine -> arginine + glycine + methionine | cytosol | - | - | -
Metabolism (Formation/Degradation) of MetPheArg (reversible) | arginine + methionine + phenylalanine -> 2 H2O + Methionyl-Phenylalanyl-Arginine | cytosol | - | - | -
Metabolism (Formation/Degradation) of MetPheArg | 2 H2O + Methionyl-Phenylalanyl-Arginine -> arginine + methionine + phenylalanine | cytosol | - | - | -
Metabolism (Formation/Degradation) of PheProArg (reversible) | arginine + phenylalanine + proline -> 2 H2O + Phenylalanyl-Prolyl-Arginine | cytosol | - | - | -
Metabolism (Formation/Degradation) of PheProArg | 2 H2O + Phenylalanyl-Prolyl-Arginine -> arginine + phenylalanine + proline | cytosol | - | - | -
Metabolism (Formation/Degradation) of ProArgAsp (reversible) | arginine + aspartate + proline -> 2 H2O + Prolyl-Arginyl-Aspartate | cytosol | - | - | -
Metabolism (Formation/Degradation) of ProArgAsp | 2 H2O + Prolyl-Arginyl-Aspartate -> arginine + aspartate + proline | cytosol | - | - | -
Metabolism (Formation/Degradation) of ProArgCys (reversible) | arginine + cysteine + proline -> 2 H2O + Prolyl-Arginyl-Cysteine | cytosol | - | - | -
Metabolism (Formation/Degradation) of ProArgCys | 2 H2O + Prolyl-Arginyl-Cysteine -> arginine + cysteine + proline | cytosol | - | - | -
Metabolism (Formation/Degradation) of ProLeuArg (reversible) | arginine + leucine + proline -> 2 H2O + Prolyl-Leucyl-Arginine | cytosol | - | - | -
Metabolism (Formation/Degradation) of ProLeuArg | 2 H2O + Prolyl-Leucyl-Arginine -> arginine + leucine + proline | cytosol | - | - | -
Metabolism (Formation/Degradation) of ProProArg (reversible) | arginine + 2 proline -> 2 H2O + Prolyl-Prolyl-Arginine | cytosol | - | - | -
Metabolism (Formation/Degradation) of ProProArg | 2 H2O + Prolyl-Prolyl-Arginine -> arginine + 2 proline | cytosol | - | - | -
Metabolism (Formation/Degradation) of SerArgTrp (reversible) | arginine + serine + tryptophan -> 2 H2O + Seryl-Arginyl-Tryptophan | cytosol | - | - | -
Metabolism (Formation/Degradation) of SerArgTrp | 2 H2O + Seryl-Arginyl-Tryptophan -> arginine + serine + tryptophan | cytosol | - | - | -
Metabolism (Formation/Degradation) of SerCysArg (reversible) | arginine + cysteine + serine -> 2 H2O + Seryl-Cysteinyl-Arginine | cytosol | - | - | -
Metabolism (Formation/Degradation) of SerCysArg | 2 H2O + Seryl-Cysteinyl-Arginine -> arginine + cysteine + serine | cytosol | - | - | -
Metabolism (Formation/Degradation) of ThrArgTyr (reversible) | arginine + threonine + tyrosine -> 2 H2O + Threonyl-Arginyl-Tyrosine | cytosol | - | - | -
Metabolism (Formation/Degradation) of ThrArgTyr | 2 H2O + Threonyl-Arginyl-Tyrosine -> arginine + threonine + tyrosine | cytosol | - | - | -
Metabolism (Formation/Degradation) of ThrIleArg (reversible) | arginine + isoleucine + threonine -> 2 H2O + Threonyl-Isoleucyl-Arginine | cytosol | - | - | -
Metabolism (Formation/Degradation) of ThrIleArg | 2 H2O + Threonyl-Isoleucyl-Arginine -> arginine + isoleucine + threonine | cytosol | - | - | -
Metabolism (Formation/Degradation) of ThrMetArg (reversible) | arginine + methionine + threonine -> 2 H2O + Threonyl-Methionyl-Arginine | cytosol | - | - | -
Metabolism (Formation/Degradation) of ThrMetArg | 2 H2O + Threonyl-Methionyl-Arginine -> arginine + methionine + threonine | cytosol | - | - | -
Metabolism (Formation/Degradation) of ThrPheArg (reversible) | arginine + phenylalanine + threonine -> 2 H2O + Threonyl-Phenylalanyl-Arginine | cytosol | - | - | -
Metabolism (Formation/Degradation) of ThrPheArg | 2 H2O + Threonyl-Phenylalanyl-Arginine -> arginine + phenylalanine + threonine | cytosol | - | - | -
Metabolism (Formation/Degradation) of ThrSerArg (reversible) | arginine + serine + threonine -> 2 H2O + Threonyl-Seryl-Arginine | cytosol | - | - | -
Metabolism (Formation/Degradation) of ThrSerArg | 2 H2O + Threonyl-Seryl-Arginine -> arginine + serine + threonine | cytosol | - | - | -
Metabolism (Formation/Degradation) of ThrThrArg (reversible) | arginine + 2 threonine -> 2 H2O + Threonyl-Threonyl-Arginine | cytosol | - | - | -
Metabolism (Formation/Degradation) of ThrThrArg | 2 H2O + Threonyl-Threonyl-Arginine -> arginine + 2 threonine | cytosol | - | - | -
Metabolism (Formation/Degradation) of TrpMetArg (reversible) | arginine + methionine + tryptophan -> 2 H2O + Tryptophanyl-Methionyl-Arginine | cytosol | - | - | -
Metabolism (Formation/Degradation) of TrpMetArg | 2 H2O + Tryptophanyl-Methionyl-Arginine -> arginine + methionine + tryptophan | cytosol | - | - | -
Metabolism (Formation/Degradation) of TyrArgGlu (reversible) | arginine + glutamate + tyrosine -> 2 H2O + Tyrosyl-Arginyl-Glutamate | cytosol | - | - | -
Metabolism (Formation/Degradation) of TyrArgGlu | 2 H2O + Tyrosyl-Arginyl-Glutamate -> arginine + glutamate + tyrosine | cytosol | - | - | -
Metabolism (Formation/Degradation) of TyrArgSer (reversible) | arginine + serine + tyrosine -> 2 H2O + Tyrosyl-Arginyl-Serine | cytosol | - | - | -
Metabolism (Formation/Degradation) of TyrArgSer | 2 H2O + Tyrosyl-Arginyl-Serine -> arginine + serine + tyrosine | cytosol | - | - | -
Metabolism (Formation/Degradation) of TyrAspArg (reversible) | arginine + aspartate + tyrosine -> 2 H2O + Tyrosyl-Aspartyl-Arginine | cytosol | - | - | -
Metabolism (Formation/Degradation) of TyrAspArg | 2 H2O + Tyrosyl-Aspartyl-Arginine -> arginine + aspartate + tyrosine | cytosol | - | - | -
Metabolism (Formation/Degradation) of TyrLeuArg (reversible) | arginine + leucine + tyrosine -> 2 H2O + Tyrosyl-Leucyl-Arginine | cytosol | - | - | -
Metabolism (Formation/Degradation) of TyrLeuArg | 2 H2O + Tyrosyl-Leucyl-Arginine -> arginine + leucine + tyrosine | cytosol | - | - | -
Metabolism (Formation/Degradation) of ValArgGly (reversible) | arginine + glycine + valine -> 2 H2O + Valyl-Arginyl-Glycine | cytosol | - | - | -
Metabolism (Formation/Degradation) of ValArgGly | 2 H2O + Valyl-Arginyl-Glycine -> arginine + glycine + valine | cytosol | - | - | -
Metabolism (Formation/Degradation) of ValPheArg (reversible) | arginine + phenylalanine + valine -> 2 H2O + Valyl-Phenylalanyl-Arginine | cytosol | - | - | -
Metabolism (Formation/Degradation) of ValPheArg | 2 H2O + Valyl-Phenylalanyl-Arginine -> arginine + phenylalanine + valine | cytosol | - | - | -
Metabolism (Formation/Degradation) of ValSerArg (reversible) | arginine + serine + valine -> 2 H2O + Valyl-Seryl-Arginine | cytosol | - | - | -
Metabolism (Formation/Degradation) of ValSerArg | 2 H2O + Valyl-Seryl-Arginine -> arginine + serine + valine | cytosol | - | - | -
L-serine hydro-lyase (adding homocysteine | homocysteine + serine -> H2O + L-cystathionine | cytosol | 4.2.1.22 | CBS | -
L-cystathionine cysteine-lyase (deaminating | H2O + L-cystathionine -> 2-oxobutyrate + cysteine + H+ + NH3 | cytosol | 4.4.1.1 | CTH | -
(reversible) | 2 cysteine + NADP+ -> cystine + H+ + NADPH | cytosol | 1.8.1.9 | ATG9B or TXNRD2 or TXNRD3 or TXNRD1 | -
MAR03995 | cystine + H+ + NADPH -> 2 cysteine + NADP+ | cytosol | 1.8.1.9 | ATG9B or TXNRD2 or TXNRD3 or TXNRD1 | -
L-cysteine:NAD+ oxidoreductase (reversible) | 2 cysteine + NAD+ -> cystine + H+ + NADH | cytosol | 1.8.1.6 | - | -
L-cysteine:NAD+ oxidoreductase | cystine + H+ + NADH -> 2 cysteine + NAD+ | cytosol | 1.8.1.6 | - | -
L-cysteine hydrogen-sulfide-lyase (deaminating | cysteine + H2O -> 2 H+ + H2S + NH3 + pyruvate | cytosol | 4.4.1.1, 4.4.1.8 | CTH | -
L-Serine:pyruvate aminotransferase | pyruvate + serine -> alanine + hydroxypyruvate | cytosol | 2.6.1.51 | AGXT | -
Hydroxypyruvate Reductase (NADH) | 3 H+ + 2 hydroxypyruvate + NADH -> NAD+ + 2 (S)-Glycerate | cytosol | 1.1.1.27 | LDHB or LDHA or LDHC or LDHAL6A or LDHD or LDHAL6B | -
D-glycerate:NADP+ 2-oxidoreductase | H+ + hydroxypyruvate + NADPH -> glycerate + NADP+ | cytosol | 1.1.1.79, 1.1.1.81 | GRHPR | -
ATP:(R)-glycerate 3-phosphotransferase | ATP + glycerate -> 3-phospho-D-glycerate + ADP + H+ | cytosol | 2.7.1.31 | GLYCTK | -
ATP:3-phospho-D-glycerate 1-phosphotransferase (reversible) | 3-phospho-D-glycerate + ATP -> 1,3-bisphospho-D-glycerate + ADP | cytosol | 2.7.2.3 | CRISP3 or PGK1 or PGK2 | -
ATP:3-phospho-D-glycerate 1-phosphotransferase | 1,3-bisphospho-D-glycerate + ADP -> 3-phospho-D-glycerate + ATP | cytosol | 2.7.2.3 | CRISP3 or PGK1 or PGK2 | -
3-Phospho-D-glyceroyl phosphate phosphohydrolase | 1,3-bisphospho-D-glycerate + H2O -> 3-phospho-D-glycerate + H+ + Pi | cytosol | 3.6.1.7 | ACYP1 or ACYP2 | -
3-phospho-D-glycerate 1,2-phosphomutase | 1,3-bisphospho-D-glycerate -> 2,3-bisphospho-D-glycerate + H+ | cytosol | 5.4.2.1, 5.4.2.4 | PGAM2 or PGAM1 or BPGM or PGAM4 | -
2,3-bisphospho-D-glycerate 2-phosphohydrolase | 2,3-bisphospho-D-glycerate + H2O -> 3-phospho-D-glycerate + Pi | cytosol | 3.1.3.13 | BPGM | -
D-glyceraldehyde-3-phosphate:NAD+ oxidoreductase (phosphorylating) | 1,3-bisphospho-D-glycerate + H+ + NADH -> D-glyceraldehyde 3-phosphate + NAD+ + Pi | cytosol | 1.2.1.12 | GAPDHS or GAPDH | -
D-glyceraldehyde-3-phosphate:NAD+ oxidoreductase (phosphorylating) (reversible) | D-glyceraldehyde 3-phosphate + NAD+ + Pi -> 1,3-bisphospho-D-glycerate + H+ + NADH | cytosol | 1.2.1.12 | GAPDHS or GAPDH | -
3-phospho-D-glyceroyl-phosphate:alpha-D-glucose-1-phosphate 6-phosphotransferase | 1,3-bisphospho-D-glycerate + glucose-1-phosphate -> 3-phospho-D-glycerate + glucose-1,6-bisphosphate | cytosol | 2.7.1.106 | PGM2L1 | -
D-fructose-1,6-bisphosphate D-glyceraldehyde-3-phosphate-lyase (glycerone-phosphate-forming) | DHAP + D-glyceraldehyde 3-phosphate -> fructose-1,6-bisphosphate | cytosol | 4.1.2.13 | ALDOC or ALDOB or ALDOA | -
D-fructose-1,6-bisphosphate D-glyceraldehyde-3-phosphate-lyase (glycerone-phosphate-forming) (reversible) | fructose-1,6-bisphosphate -> DHAP + D-glyceraldehyde 3-phosphate | cytosol | 4.1.2.13 | ALDOC or ALDOB or ALDOA | -
sn-Glycerol-3-phosphate:NAD+ 2-oxidoreductase | DHAP + H+ + NADH -> NAD+ + sn-glycerol-3-phosphate | cytosol | 1.1.1.8 | GPD1L or GPD1 | -
MAR00487 | sn-glycerol-3-phosphate + tridecanoyl-CoA -> 1-acylglycerol-3P-tridec + CoA | cytosol | 2.3.1.15 | GPAM or GPAT3 or GPAT4 or GPAT2 | -
MAR00492 | pentadecanoyl-CoA + sn-glycerol-3-phosphate -> 1-acylglycerol-3P-pentade + CoA | cytosol | 2.3.1.15 | GPAM or GPAT3 or GPAT4 or GPAT2 | -
MAR00493 | palmitoyl-CoA + sn-glycerol-3-phosphate -> 1-acylglycerol-3P-palm + CoA | cytosol | 2.3.1.15 | GPAM or GPAT3 or GPAT4 or GPAT2 | -
MAR00522 | linolenoyl-CoA + sn-glycerol-3-phosphate -> 1-acylglycerol-3P-linolen + CoA | cytosol | 2.3.1.15 | GPAM or GPAT3 or GPAT4 or GPAT2 | -
MAR00534 | linoleoyl-CoA + sn-glycerol-3-phosphate -> 1-acylglycerol-3P-lin + CoA | cytosol | 2.3.1.15 | GPAM or GPAT3 or GPAT4 or GPAT2 | -
Phosphatidyl-CMP: Glycerophosphate Phosphatidyltransferase | CDP-diacylglycerol-CL pool + sn-glycerol-3-phosphate -> CMP + H+ + PGP-CL pool | cytosol | 2.7.8.11 | PGS1 | -
Phosphatidylglycerol Phosphate Phosphatase (Homo Sapiens) | H2O + PGP-CL pool -> PG-CL pool + Pi | cytosol | 3.1.3.27 | PTPMT1 | -
Cardiolipin Synthase (Homo Sapiens) | CDP-diacylglycerol-CL pool + PG-CL pool -> CL pool + CMP + H+ | cytosol | 2.3.1.21 | CRLS1 | -
Lipid pool for biomass reaction | 0.1155 cholesterol + 0.0115 cholesterol-ester pool + 0.0205 CL pool + 0.5029 PC-LD pool + 0.1905 PE-LD pool + 0.0096 PG-CL pool + 0.0692 PI pool + 0.019 PS-LD pool + 0.0613 SM pool -> lipid pool biomass | cytosol | - | - | -
Formation of Glycerol-3-Phosphate (reversible) | sn-glycerol-3-phosphate -> Glycerol 2-Phosphate | cytosol | 3.1.1.4 | - | -
Formation of Glycerol-3-Phosphate | Glycerol 2-Phosphate -> sn-glycerol-3-phosphate | cytosol | 3.1.1.4 | - | -
D-Tagatose 1-Phosphate D-Glyceraldehyde-3-Phosphate-Lyase (reversible) | DHAP + glyceraldehyde -> D-Tagatose 1-Phosphate | cytosol | 4.1.2.13 | ALDOB | -
D-Tagatose 1-Phosphate D-Glyceraldehyde-3-Phosphate-Lyase | D-Tagatose 1-Phosphate -> DHAP + glyceraldehyde | cytosol | 4.1.2.13 | ALDOB | -
sedoheptulose 1,7-bisphosphate D-glyceraldehyde-3-phosphate-lyase | DHAP + erythrose-4-phosphate -> sedoheptulose-1,7-bisphosphate | cytosol | 4.1.2.13 | ALDOC or ALDOB | -
MAR20070 | H2O + sedoheptulose-1,7-bisphosphate -> Pi + sedoheptulose-7-phosphate | cytosol | 3.1.3.11 | FBP2 or FBP1 | -
sedoheptulose-7-phosphate:D-glyceraldehyde-3-phosphate glycolaldehyde transferase (reversible) | D-glyceraldehyde 3-phosphate + sedoheptulose-7-phosphate -> D-xylulose-5-phosphate + ribose-5-phosphate | cytosol | 2.2.1.1 | TKTL1 or TKTL2 or TKT | -
D-Fructose 6-phosphate:D-glyceraldehyde-3-phosphate glycolaldehyde transferase | D-xylulose-5-phosphate + erythrose-4-phosphate -> fructose-6-phosphate + D-glyceraldehyde 3-phosphate | cytosol | 2.2.1.1 | TKTL1 or TKTL2 or TKT | -
MAR04297 | ATP + fructose-6-phosphate -> ADP + fructose-2,6-bisphosphate + H+ | cytosol | 2.7.1.105 | PFKFB4 or PFKFB2 or PFKFB1 or PFKFB3 | -
beta-D-fructose-2,6-bisphosphate 2-phosphohydrolase | fructose-2,6-bisphosphate + H2O -> fructose-6-phosphate + Pi | cytosol | 3.1.3.46, 3.1.3.11 | TIGAR or PFKFB4 or PFKFB2 or PFKFB1 or PFKFB3 | -
L-glutamine:D-fructose-6-phosphate isomerase (deaminating) | fructose-6-phosphate + glutamine -> glucosamine-6-phosphate + glutamate | cytosol | 2.6.1.16 | GFPT2 or GFPT1 | -
D-glucosamine-6-phosphate aminohydrolase (ketol isomerizing) | glucosamine-6-phosphate + H2O -> fructose-6-phosphate + H+ + NH3 | cytosol | 3.5.99.6 | GNPDA1 or GNPDA2 | -
UTP:D-fructose-6-phosphate 1-phosphotransferase | fructose-6-phosphate + UTP -> fructose-1,6-bisphosphate + H+ + UDP | cytosol | 2.7.1.11 | PFKP or PFKL or PFKM | -
D-Fructose-1,6-bisphosphate 1-phosphohydrolase | fructose-1,6-bisphosphate + H2O -> fructose-6-phosphate + Pi | cytosol | 3.1.3.11 | FBP2 or FBP1 | -
ATP:D-fructose-6-phosphate 1-phosphotransferase | ATP + fructose-6-phosphate -> ADP + fructose-1,6-bisphosphate + H+ | cytosol | 2.7.1.11 | PFKP or PFKL or PFKM | -
D-glucose-6-phosphate aldose-ketose-isomerase | fructose-6-phosphate -> glucose-6-phosphate | cytosol | 5.3.1.9 | GPI | -
D-glucose-6-phosphate aldose-ketose-isomerase (reversible) | glucose-6-phosphate -> fructose-6-phosphate | cytosol | 5.3.1.9 | GPI | -
D-mannose-6-phosphate aldose-ketose-isomerase | fructose-6-phosphate -> mannose-6-phosphate | cytosol | 5.3.1.8 | MPI | -
D-mannose-6-phosphate aldose-ketose-isomerase (reversible) | mannose-6-phosphate -> fructose-6-phosphate | cytosol | 5.3.1.8 | MPI | -
D-Fructose 6-phosphate:D-glyceraldehyde-3-phosphate glycolaldehyde transferase (reversible) | fructose-6-phosphate + D-glyceraldehyde 3-phosphate -> D-xylulose-5-phosphate + erythrose-4-phosphate | cytosol | 2.2.1.1 | TKTL1 or TKTL2 or TKT | -
D-Ribulose-5-phosphate 3-epimerase | D-xylulose-5-phosphate -> ribulose-5-phosphate | cytosol | 5.1.3.1 | RPE or RPEL1 | -
D-ribose-5-phosphate aldose-ketose-isomerase (reversible) | ribulose-5-phosphate -> ribose-5-phosphate | cytosol | 5.3.1.6 | RPIA | -
ATP:D-ribose 5-phosphotransferase | ADP + H+ + ribose-5-phosphate -> ATP + ribose | cytosol | 2.7.1.15 | RBKS | -
ATP:D-ribose 5-phosphotransferase (reversible) | ATP + ribose -> ADP + H+ + ribose-5-phosphate | cytosol | 2.7.1.15 | RBKS | -
D-ribose-5-phosphate aldose-ketose-isomerase | ribose-5-phosphate -> ribulose-5-phosphate | cytosol | 5.3.1.6 | RPIA | -
D-Ribulose-5-phosphate 3-epimerase (reversible) | ribulose-5-phosphate -> D-xylulose-5-phosphate | cytosol | 5.1.3.1 | RPE or RPEL1 | -
sedoheptulose-7-phosphate:D-glyceraldehyde-3-phosphate glycolaldehyde transferase | D-xylulose-5-phosphate + ribose-5-phosphate -> D-glyceraldehyde 3-phosphate + sedoheptulose-7-phosphate | cytosol | 2.2.1.1 | TKTL1 or TKTL2 or TKT | -
D-glyceraldehyde-3-phosphate aldose-ketose-isomerase (reversible) | D-glyceraldehyde 3-phosphate -> DHAP | cytosol | 5.3.1.1 | TPI1 | -
D-glyceraldehyde-3-phosphate aldose-ketose-isomerase | DHAP -> D-glyceraldehyde 3-phosphate | cytosol | 5.3.1.1 | TPI1 | -
2-deoxy-D-ribose-5-phosphate acetaldehyde-lyase (D-glyceraldehyde-3-phosphate-forming) (reversible) | acetaldehyde + D-glyceraldehyde 3-phosphate -> 2-deoxy-D-ribose-5-phosphate | cytosol | 4.1.2.4 | DERA | -
2-deoxy-D-ribose 1-phosphate 1,5-phosphomutase (reversible) | 2-deoxy-D-ribose-5-phosphate -> 2-deoxy-D-ribose-1-phosphate | cytosol | 5.4.2.7 | PGM2 | -
MAR08072 | 2-deoxy-D-ribose-1-phosphate + H2O -> deoxyribose + Pi | cytosol | - | - | -
ATP:2-deoxy-D-ribose 5-phosphotransferase | ATP + deoxyribose -> 2-deoxy-D-ribose-5-phosphate + ADP + H+ | cytosol | 2.7.1.15 | RBKS | -
sedoheptulose-7-phosphate:D-glyceraldehyde-3-phosphate glyceronetransferase | D-glyceraldehyde 3-phosphate + sedoheptulose-7-phosphate -> erythrose-4-phosphate + fructose-6-phosphate | cytosol | 2.2.1.2 | TALDO1 | -
sedoheptulose-7-phosphate:D-glyceraldehyde-3-phosphate glyceronetransferase (reversible) | erythrose-4-phosphate + fructose-6-phosphate -> D-glyceraldehyde 3-phosphate + sedoheptulose-7-phosphate | cytosol | 2.2.1.2 | TALDO1 | -
glycerone-phosphate phosphate-lyase (methylglyoxal-forming) | D-glyceraldehyde 3-phosphate -> methylglyoxal + Pi | cytosol | 4.2.3.3 | - | -
Lactaldehyde:NAD+ 1-oxidoreductase | H+ + methylglyoxal + NADH -> lactaldehyde + NAD+ | cytosol | 1.1.1.21 | AKR1B1 or AKR1B10 | -
Propane-1,2-diol:NADP+ 1-oxidoreductase | H+ + lactaldehyde + NADPH -> NADP+ + propane-1,2-diol | cytosol | 1.1.1.21 | AKR1B1 or AKR1B10 | -
MAR08507 | NAD+ + propane-1,2-diol -> D-lactaldehyde + H+ + NADH | cytosol | - | ADHFE1 or ADH6 or PTGR3 or ADH1A or ADH7 or ADH1B or ADH5 or ADH4 or ADH1C | -
(R)-Lactaldehyde:NAD+ oxidoreductase (glutathione-formylating) (reversible) | D-lactaldehyde + GSH + NAD+ -> (R)-S-lactoylglutathione + H+ + NADH | cytosol | 1.1.1.1 | ADHFE1 or ADH6 or ADH1A or ADH7 or ADH1B or ADH5 or ADH4 or ADH1C | -
(R)-Lactaldehyde:NAD+ oxidoreductase (glutathione-formylating) | (R)-S-lactoylglutathione + H+ + NADH -> D-lactaldehyde + GSH + NAD+ | cytosol | 1.1.1.1 | ADHFE1 or ADH6 or ADH1A or ADH7 or ADH1B or ADH5 or ADH4 or ADH1C | -
(R)-Lactaldehyde:NAD+ 2-oxidoreductase | D-lactaldehyde + H2O + NAD+ -> D-lactate + 2 H+ + NADH | cytosol | 1.2.1.3 | ALDH3A2 or ALDH2 or ALDH1B1 or ALDH9A1 or ALDH7A1 | -
MAR08509 | D-lactaldehyde + H+ + NADPH -> NADP+ + propane-1,2-diol | cytosol | 1.1.1.21, 1.1.1.2 | AKR7A2 or AKR1B1 or AKR1A1 | -
MAR08508 | NAD+ + propane-1,2-diol -> H+ + lactaldehyde + NADH | cytosol | - | ADHFE1 or ADH6 or PTGR3 or ADH1A or ADH7 or ADH1B or ADH5 or ADH4 or ADH1C | -
MAR08503 | H2O + lactaldehyde + NAD+ -> 2 H+ + L-lactate + NADH | cytosol | 1.2.1.4, 1.2.1.5 | ALDH3B1 or ALDH3A2 or ALDH3A1 or ALDH3B2 or ALDH9A1 or ALDH7A1 or ALDH1A3 | -
(S)-Lactate:NAD+ oxidoreductase (reversible) | L-lactate + NAD+ -> H+ + NADH + pyruvate | cytosol | 1.1.1.27 | LDHB or LDHA or LDHC or LDHAL6A or LDHAL6B | -
(S)-Lactate:NAD+ oxidoreductase | H+ + NADH + pyruvate -> L-lactate + NAD+ | cytosol | 1.1.1.27 | LDHB or LDHA or LDHC or LDHAL6A or LDHAL6B | -
(reversible) | dTTP + pyruvate -> dTDP + H+ + PEP | cytosol | 2.7.1.40 | PKM or PKLR | -
ATP:dTDP phosphotransferase (reversible) | ATP + dTDP -> ADP + dTTP | cytosol | 2.7.4.6 | NME3 or NME4 or NME7 or NME6 or NME1 or NME2 | -
ATP:dTDP phosphotransferase | ADP + dTTP -> ATP + dTDP | cytosol | 2.7.4.6 | NME3 or NME4 or NME7 or NME6 or NME1 or NME2 | -
ATP:dTMP phosphotransferase | ADP + dTDP -> ATP + dTMP | cytosol | 2.7.4.12, 2.7.4.9 | DTYMK | -
ATP:dTMP phosphotransferase (reversible) | ATP + dTMP -> ADP + dTDP | cytosol | 2.7.4.12, 2.7.4.9 | DTYMK | -
(reversible) | dATP + dTDP -> dADP + dTTP | cytosol | 2.7.4.6 | NME3 or NME4 or NME7 or NME6 or NME1 or NME2 | -
MAR06614 | dADP + dTTP -> dATP + dTDP | cytosol | 2.7.4.6 | NME3 or NME4 or NME7 or NME6 or NME1 or NME2 | -
dATP:D-fructose 6-phosphotransferase | dATP + fructose -> dADP + fructose-6-phosphate + H+ | cytosol | 2.7.1.1 | HKDC1 or HK1 or HK2 or HK3 | -
MAR07802 | 2 dADP -> dAMP + dATP | cytosol | 2.7.4.3 | AK5 | -
(reversible) | dAMP + dATP -> 2 dADP | cytosol | 2.7.4.3 | AK5 | -
MAR07869 | dADP + UDP -> dATP + UMP | cytosol | 2.7.4.14 | CMPK1 | -
dATP:D-mannose 6-phosphotransferase | dATP + mannose -> dADP + H+ + mannose-6-phosphate | cytosol | 2.7.1.1 | HKDC1 or HK1 or HK2 or HK3 | -
MAR08454 | dADP + dCDP -> dATP + dCMP | cytosol | 2.7.4.14 | CMPK1 | -
dATP:D-glucosamine 6-phosphotransferase | dATP + glucosamine -> dADP + glucosamine-6-phosphate + H+ | cytosol | 2.7.1.1 | HKDC1 or HK1 or HK2 or HK3 | -
MAR08469 | CDP + dADP -> CMP + dATP | cytosol | 2.7.4.14 | CMPK1 | -
(reversible) | dATP + UMP -> dADP + UDP | cytosol | 2.7.4.14 | CMPK1 | -
(reversible) | dATP + dCMP -> dADP + dCDP | cytosol | 2.7.4.14 | CMPK1 | -
ATP:dCMP phosphotransferase | ADP + dCDP -> ATP + dCMP | cytosol | 2.7.4.14 | CMPK1 | -
dCMP aminohydrolase | dCMP + H2O -> dUMP + NH3 | cytosol | 3.5.4.12 | DCTD | -
2'-deoxycytidine 5'-monophosphate phosphohydrolase | dCMP + H2O -> deoxycytidine + Pi | cytosol | 3.1.3.5 | ACP3 or NT5C2 or NT5C1A or NT5C3A or NT5C or NT5E or NT5C3B or RBAK or NT5C1B or NT5M | -
ATP:deoxycitidine 5'-phosphotransferase | ATP + deoxycytidine -> ADP + dCMP + H+ | cytosol | 2.7.1.74 | DCK | -
ATP:dCMP phosphotransferase (reversible) | ATP + dCMP -> ADP + dCDP | cytosol | 2.7.4.14 | CMPK1 | -
dCDP nucleotidohydrolase | dCDP + H2O -> dCMP + H+ + Pi | cytosol | 3.6.1.12 | DCTPP1 | -
(reversible) | dCMP + dGTP -> dCDP + dGDP | cytosol | 2.7.4.14 | CMPK1 | -
ATP:dCDP phosphotransferase (reversible) | ATP + dCDP -> ADP + dCTP | cytosol | 2.7.4.6 | NME3 or NME4 or NME7 or NME6 or NME1 or NME2 | -
ATP:dCDP phosphotransferase | ADP + dCTP -> ATP + dCDP | cytosol | 2.7.4.6 | NME3 or NME4 or NME7 or NME6 or NME1 or NME2 | -
MAR07871 | dCDP + UDP -> dCTP + UMP | cytosol | 2.7.4.14 | CMPK1 | -
dCTP aminohydrolase | dCTP + H2O -> dUTP + NH3 | cytosol | 3.5.4.13 | - | -
ATP:dUDP phosphotransferase | ADP + dUTP -> ATP + dUDP | cytosol | 2.7.4.6 | NME3 or NME4 or NME7 or NME6 or NME1 or NME2 | -
ATP:dUMP phosphotransferase | ADP + dUDP -> ATP + dUMP | cytosol | 2.7.4.9 | DTYMK | -
ATP:dUDP phosphotransferase (reversible) | ATP + dUDP -> ADP + dUTP | cytosol | 2.7.4.6 | NME3 or NME4 or NME7 or NME6 or NME1 or NME2 | -
MAR04676 | cytidine + dUTP -> CMP + dUDP + H+ | cytosol | 2.7.1.48 | UCK1 or UCK2 or UCKL1 | -
MAR05352 | dUTP + uridine -> dUDP + H+ + UMP | cytosol | 2.7.1.48 | UCK1 or UCK2 or UCKL1 | -
uridine 5'-monophosphate phosphohydrolase | H2O + UMP -> Pi + uridine | cytosol | 3.1.3.5 | NT5C2 or NT5C1A or NT5C3A or NT5C or NT5E or NT5C3B or NT5C1B or NT5M | -
MAR03969 | ITP + uridine -> H+ + IDP + UMP | cytosol | 2.7.1.48 | UCK1 or UCK2 | -
ATP:IDP phosphotransferase (reversible) | ATP + IDP -> ADP + ITP | cytosol | 2.7.4.6 | NME3 or NME4 or NME7 or NME6 or NME1 or NME2 | -
ATP:IDP phosphotransferase | ADP + ITP -> ATP + IDP | cytosol | 2.7.4.6 | NME3 or NME4 or NME7 or NME6 or NME1 or NME2 | -
ITP:D-tagatose 6-phosphate 1-phosphotransferase (reversible) | H+ + IDP + tagatose-1,6-bisphosphate -> D-tagatose-6-phosphate + ITP | cytosol | 2.7.1.11 | PFKP or PFKL or PFKM | -
CTP:D-tagatose 6-phosphate 1-phosphotransferase (reversible) | CTP + D-tagatose-6-phosphate -> CDP + H+ + tagatose-1,6-bisphosphate | cytosol | 2.7.1.11 | PFKP or PFKL or PFKM | -
CTP:pyruvate 2-O-phosphotransferase | CDP + H+ + PEP -> CTP + pyruvate | cytosol | 2.7.1.40 | PKM or PKLR | -
ATP:CDP phosphotransferase | ADP + CTP -> ATP + CDP | cytosol | 2.7.4.6 | NME3 or NME4 or NME7 or NME6 or NME1 or NME2 | -
2'-deoxycytidine diphosphate:oxidized-thioredoxin 2'-oxidoreductase | CDP + thioredoxin -> dCDP + H2O + oxidized thioredoxin | cytosol | 1.17.4.1 | (RRM2B and TXN2 and RRM1 and RRM2) or (RRM2B and TXN and RRM1 and RRM2) | -
MAR08450 | dCDP + dGDP -> dCMP + dGTP | cytosol | 2.7.4.14 | CMPK1 | -
(reversible) | dCMP + dCTP -> 2 dCDP | cytosol | 2.7.4.14 | CMPK1 | -
MAR08452 | 2 dCDP -> dCMP + dCTP | cytosol | 2.7.4.14 | CMPK1 | -
(reversible) | dCMP + UTP -> dCDP + UDP | cytosol | 2.7.4.14 | CMPK1 | -
MAR08456 | dCDP + UDP -> dCMP + UTP | cytosol | 2.7.4.14 | CMPK1 | -
(reversible) | dCMP + GTP -> dCDP + GDP | cytosol | 2.7.4.3 | AK5 | -
MAR08461 | dCDP + GDP -> dCMP + GTP | cytosol | 2.7.4.3 | AK5 | -
(reversible) | CTP + dCMP -> CDP + dCDP | cytosol | 2.7.4.14 | CMPK1 | -
CTP:D-tagatose 6-phosphate 1-phosphotransferase | CDP + H+ + tagatose-1,6-bisphosphate -> CTP + D-tagatose-6-phosphate | cytosol | 2.7.1.11 | PFKP or PFKL or PFKM | -
CTP:N-glycoloylneuraminate cytidylyltransferase (reversible) | CTP + neungc -> CMP-neuNGc + PPi | cytosol | 2.7.7.43 | CMAS | -
CTP:N-glycoloylneuraminate cytidylyltransferase | CMP-neuNGc + PPi -> CTP + neungc | cytosol | 2.7.7.43 | CMAS | -
2'-deoxyuridine 5'-triphosphate:oxydized-thioredoxin 2'-oxidoreductase | CTP + thioredoxin -> dCTP + H2O + oxidized thioredoxin | cytosol | 1.17.4.1 | (RRM2B and TXN2 and RRM1 and RRM2) or (RRM2B and TXN and RRM1 and RRM2) | -
(reversible) | dCTP + UMP -> dCDP + UDP | cytosol | 2.7.4.14 | CMPK1 | -
MAR08463 | CDP + dCDP -> CTP + dCMP | cytosol | 2.7.4.14 | CMPK1 | -
(R)-4'-phosphopantothenate:L-cysteine ligase | CTP + cysteine + D-4-phosphopantothenate -> (R)-4-phosphopantothenoyl-cysteine + CMP + H+ + PPi | cytosol | 6.3.2.5 | PPCS | -
N-[(R)-4'-Phosphopantothenoyl]-L-cysteine carboxy-lyase | (R)-4-phosphopantothenoyl-cysteine + H+ -> CO2 + phosphopantetheine | cytosol | 4.1.1.36 | PPCDC | -
N-[(R)-4'-Phosphopantothenoyl]-L-cysteine carboxy-lyase (reversible) | CO2 + phosphopantetheine -> (R)-4-phosphopantothenoyl-cysteine + H+ | cytosol | 4.1.1.36 | PPCDC | -
ATP:pantothenate 4'-phosphotransferase | (R)-4-phosphopantothenoyl-cysteine + ADP + H+ -> ATP + N-pantothenoylcysteine | cytosol | 2.7.1.33 | PANK3 or PANK2 or PANK1 | -
N-((R)-Pantothenoyl)-L-cysteine carboxy-lyase | H+ + N-pantothenoylcysteine -> CO2 + pantetheine | cytosol | 4.1.1.30 | - | -
ATP:pantothenate 4'-phosphotransferase | ATP + pantetheine -> ADP + H+ + phosphopantetheine | cytosol | 2.7.1.33, 2.7.1.34 | PANK3 or PANK2 or PANK1 | -
ATP:pantetheine-4'-phosphate adenylyltransferase | ATP + H+ + phosphopantetheine -> dephospho-CoA + PPi | cytosol | 2.7.7.3 | COASY | -
ATP:dephospho-CoA 3'-phosphotransferase | ATP + dephospho-CoA -> ADP + CoA + H+ | cytosol | 2.7.1.24 | COASY | -
Dephospho-CoA nucleotidohydrolase | dephospho-CoA + H2O -> AMP + 2 H+ + phosphopantetheine | cytosol | 3.6.1.9 | ENPP3 or ENPP1 | -
pantetheine-4'-phosphate phosphohydrolase | H2O + phosphopantetheine -> pantetheine + Pi | cytosol | - | PANK4 | -
(R)-pantetheine amidohydrolase | H2O + pantetheine -> cysteamine + pantothenate | cytosol | 3.5.1.92 | VNN1 or VNN2 | -
Cysteamine:oxygen oxidoreductase | cysteamine + O2 -> H+ + hypotaurine | cytosol | 1.13.11.19 | ADO | -
MAR13083 | H+ + hypotaurine + NADH + O2 -> H2O + NAD+ + taurine | cytosol | - | FMO1 | -
(R)-pantetheine amidohydrolase (reversible) | cysteamine + pantothenate -> H2O + pantetheine | cytosol | 3.5.1.92 | VNN1 or VNN2 | -
ATP:pantothenate 4'-phosphotransferase | ATP + pantothenate -> ADP + D-4-phosphopantothenate + H+ | cytosol | 2.7.1.33 | PANK3 or PANK2 or PANK1 | -
Phosphopantothenate-Cysteine Ligase | ATP + cysteine + D-4-phosphopantothenate -> (R)-4-phosphopantothenoyl-cysteine + AMP + H+ + PPi | cytosol | 3.1.3.4 | PPCS | -
ATP:pantothenate 4'-phosphotransferase (reversible) | ATP + N-pantothenoylcysteine -> (R)-4-phosphopantothenoyl-cysteine + ADP + H+ | cytosol | 2.7.1.33 | PANK3 or PANK2 or PANK1 | -
(reversible) | CTP + UMP -> CDP + UDP | cytosol | 2.7.4.14 | CMPK1 | -
MAR07863 | CDP + UDP -> CTP + UMP | cytosol | 2.7.4.14 | CMPK1 | -
CTP:N-acetylneuraminate cytidylyltransferase | CTP + N-acetylneuraminate -> CMP-N-acetylneuraminate + PPi | cytosol | 2.7.7.43 | CMAS | -
MAR00812 | CMP-N-acetylneuraminate + galactosylgloboside -> CMP + monosialylgalactosylgloboside | cytosol | 2.4.99.4 | ST3GAL1 or ST3GAL4 or ST3GAL2 | -
MAR00814 | monosialylgalactosylgloboside + UDP-N-acetyl-D-galactosamine -> H+ + UDP + V3(NeuAc)2-Gb5Cer | cytosol | 2.4.99.8 | ST8SIA1 | -
MAR00817 | CMP-N-acetylneuraminate + GA1 -> CMP + GM1b + H+ | cytosol | 2.4.99.4 | ST3GAL1 or ST3GAL4 or ST3GAL2 | -
MAR00822 | CMP-N-acetylneuraminate + GM1b -> CMP + GD1c + H+ | cytosol | 2.4.99.- | ST8SIA5 | -
MAR00823 | CMP-N-acetylneuraminate + GM1b -> CMP + GD1a + H+ | cytosol | 2.4.99.-, 2.4.99.7 | ST6GALNAC5 or ST6GALNAC4 or ST6GALNAC6 or ST6GALNAC3 | -
MAR00838 | GD1a + H2O -> GM1 + N-acetylneuraminate | cytosol | 3.2.1.18 | NEU2 or NEU3 or NEU4 or NEU1 | -
MAR00830 | GM1 + H2O -> galactose + GM2 | cytosol | 3.2.1.23 | LCT and GLB1L and GLB1 and TMPPE | -
MAR04130 | ATP + galactose -> ADP + alpha-D-galactose-1-phosphate + H+ | cytosol | 2.7.1.6 | GALK1 or GALK2 | -
UDP-glucose:alpha-D-galactose-1-phosphate uridylyltransferase (reversible) | alpha-D-galactose-1-phosphate + UDP-glucose -> glucose-1-phosphate + UDP-galactose | cytosol | 2.7.7.12 | GALT | -
UTP:alpha-D-glucose-1-phosphate uridylyltransferase | glucose-1-phosphate + H+ + UTP -> PPi + UDP-glucose | cytosol | 2.7.7.9 | UGP2 | -
UDP-glucose:N-acylsphingosine D-glucosyltransferase | ceramide pool + UDP-glucose -> glucosylceramide pool + H+ + UDP | cytosol | 2.4.1.80 | UGCG | -
D-Glucosyl-N-acylsphingosine glucohydrolase | glucosylceramide pool + H2O -> ceramide pool + glucose | cytosol | 3.2.1.45 | GBA2 or GBA1 or GBA3 | -